Pathway: Valine, leucine and isoleucine degradation - Erysipelothrix rhusiopathiae SY1027
KEGG pathway ers00280
Organism: Erysipelothrix rhusiopathiae SY1027 (Prokaryotes > Bacteria > other Bacillota > Erysipelothrix)
Derived from the reference map by orthology, which does not show that the pathway is active here.
Only part of this genome's gene assignments is listed here.
Class: Metabolism > Amino acid metabolism

Reactions
* Acetyl-CoA <=> Acetoacetyl-CoA. 2 Acetyl-CoA <=> CoA + Acetoacetyl-CoA (R00238, EC 2.3.1.9). Catalysed by acetyl-CoA C-acetyltransferase: K210_06720.
* (S)-Methylmalonate semialdehyde => Methylmalonate. (S)-Methylmalonate semialdehyde + NAD+ + H2O <=> Methylmalonate + NADH + H+ (R03869, EC 1.2.1.3). Catalysed by aldehyde dehydrogenase (NAD+): K210_06850.
